One subsystem of AAA044D11_SEED_model (celawson87/reverseEcology), a genome-scale metabolic model of an organism or community that the file does not name: 3 reactions and 3 genes.
The model file names no subsystems; reactions are grouped by the subsystem or pathway that their identifiers have in BiGG, VMH, KEGG or MetaCyc, so a group may be only a fragment of its pathway.

1. D-Fructose 1-phosphate D-glyceraldehyde-3-phosphate-lyase, EC 4.1.2.13
   D-fructose-1-phosphate <-> D-Glyceraldehyde + Glycerone-phosphate  (cytosol_0)
   Genes: AAA044D11_CDS_742

2. D-Mannose 6-phosphate 1,6-phosphomutase, EC 5.4.2.8
   D-mannose-6-phosphate <-> D-Mannose1-phosphate  (cytosol_0)
   Genes: AAA044D11_CDS_1121

3. GDP:D-mannose-1-phosphate guanylyltransferase, EC 2.7.7.22
   D-Mannose1-phosphate + GDP <-> H+ + Phosphate + GDP-mannose  (cytosol_0)
   Genes: AAA044D11_CDS_1134

Subsystem: Fructose and mannose metabolism